di-trans,poly-cis-undecaprenyl phosphate biosynthesis in an organism or community that the file does not name
Subsystem of SRR22360832_bin.28 (ParkinsonLab/Chicken_microbiome), a genome-scale metabolic model of an organism or community that the file does not name. It holds 8 reactions and 1 gene.

- 7 Isopentenyldiphosphate + trans,trans,cis-Geranylgeranyl diphosphate → 7 H+ + 7 PPi + Bactoprenyl diphosphate in the cytosol. (2E,6E)-farnesyl-diphosphate:isopentenyl-diphosphate cistransferase (adding 8 isopentenyl units) (EC 2.5.1.31), encoded by k141_178256_9725_9012.
- H+ + Isopentenyldiphosphate + trans,trans,cis-Geranylgeranyl diphosphate → PPi + ditrans,dicis-Pentaprenyl diphosphate in the cytosol. trans,trans,cis-geranylgeranyl-diphosphate:isopentenyl-diphosphate (EC 2.5.1.31), encoded by k141_178256_9725_9012.
- Isopentenyldiphosphate + ditrans,dicis-Pentaprenyl diphosphate → H+ + PPi + ditrans,tricis-Hexaprenyl diphosphate in the cytosol. ditrans,dicis-pentaprenyl-diphosphate:isopentenyl-diphosphate (EC 2.5.1.31), encoded by k141_178256_9725_9012.
- Isopentenyldiphosphate + ditrans,tricis-Hexaprenyl diphosphate → H+ + PPi + ditrans,tetracis-Heptaprenyl diphosphate in the cytosol. ditrans,tricis-hexaprenyl-diphosphate:isopentenyl-diphosphate (EC 2.5.1.31), encoded by k141_178256_9725_9012.
- Isopentenyldiphosphate + ditrans,tetracis-Heptaprenyl diphosphate → H+ + PPi + ditrans,pentacis-Octaprenyl diphosphate in the cytosol. ditrans,tetracis-heptaprenyl-diphosphate:isopentenyl-diphosphate (EC 2.5.1.31), encoded by k141_178256_9725_9012.
- Isopentenyldiphosphate + ditrans,pentacis-Octaprenyl diphosphate → H+ + PPi + ditrans,hexacis-Nonaprenyl diphosphate in the cytosol. ditrans,pentacis-octaprenyl-diphosphate:isopentenyl-diphosphate (EC 2.5.1.31), encoded by k141_178256_9725_9012.
- Isopentenyldiphosphate + ditrans,hexacis-Nonaprenyl diphosphate → 3 H+ + PPi + all trans Decaprenyl diphosphate in the cytosol. ditrans,hexacis-nonaprenyl-diphosphate:isopentenyl-diphosphate (EC 2.5.1.31), encoded by k141_178256_9725_9012.
- Isopentenyldiphosphate + all trans Decaprenyl diphosphate → H+ + PPi + Bactoprenyl diphosphate in the cytosol. Di-trans-poly-cis-decaprenylcistransferase (EC 2.5.1.31), encoded by k141_178256_9725_9012.